L-tyrosine degradation III in an organism or community that the file does not name
Subsystem of B_wexlerae (DriesClose/Validation-PaRMMoSaHN), a genome-scale metabolic model of an organism or community that the file does not name. It holds 20 reactions and 7 genes.

1. L-Tryptophan:2-oxoglutarate aminotransferase, EC 2.6.1.1, 2.6.1.57, 2.6.1.27
   2-Oxoglutarate + L-Tryptophan ⇌ L-Glutamate + Indolepyruvate  (cytosol)
   Genes: KMAKEL_08250
   KEGG R00684; MetaNetX MNXR104947

2. L-Phenylalanine:2-oxoglutarate aminotransferase, EC 2.6.1.1, 2.6.1.57, 2.6.1.27
   2-Oxoglutarate + L-Phenylalanine ⇌ L-Glutamate + Phenylpyruvate  (cytosol)
   Genes: KMAKEL_08250
   MetaNetX MNXR102631

3. 5-Hydroxy-L-tryptophan:2-oxoglutarate aminotransferase, EC 2.6.1.1, 2.6.1.57, 2.6.1.27
   2-Oxoglutarate + 5-Hydroxy-L-tryptophan ⇌ L-Glutamate + 5-Hydroxyindolepyruvate  (cytosol)
   Genes: KMAKEL_08250
   MetaNetX MNXR107675

4. Ethanol:NAD+ oxidoreductase, EC 1.1.1.1
   NAD + Ethanol ⇌ H+ + NADH + Acetaldehyde  (cytosol)
   Genes: KMAKEL_11665
   KEGG R00754; MetaNetX MNXR95725

5. Glycerol:NAD+ oxidoreductase, EC 1.1.1.1
   NAD + Glycerol ⇌ H+ + NADH + D-Glyceraldehyde  (cytosol)
   Genes: KMAKEL_11665 or KMAKEL_16290
   KEGG R01036; MetaNetX MNXR95709

6. Retinol:NAD+ oxidoreductase, EC 1.1.1.1
   NAD + Retinol ⇌ H+ + NADH + Retinal  (cytosol)
   Genes: KMAKEL_11665
   KEGG R02124; MetaNetX MNXR103439

7. Propane-1,3-diol:NAD+ 1-oxidoreductase, EC 1.1.1.1
   H+ + NADH + Propanal ⇌ NAD + Optal  (cytosol)
   Genes: KMAKEL_02405 or KMAKEL_07150 or KMAKEL_11665 or KMAKEL_13690 or KMAKEL_18440
   KEGG R02377; MetaNetX MNXR95727

8. Phenylethylalcohol:NAD+ oxidoreductase, EC 1.1.1.1
   NAD + 2-phenylethanol ⇌ H+ + NADH + alpha-Tolualdehyde  (cytosol)
   Genes: KMAKEL_11665
   KEGG R02611; MetaNetX MNXR95722

9. 4-Hydroxyphenylethanol:NAD+ oxidoreductase, EC 1.1.1.1
   NAD + Tyrosol ⇌ H+ + NADH + 4-Hydroxyphenylacetaldehyde  (cytosol)
   Genes: KMAKEL_11665
   KEGG R04304; MetaNetX MNXR108795

10. rxn03282, EC 1.1.1.1
   NAD + 5beta-Cholestane-3alpha,7alpha,26-triol ⇌ H+ + NADH + 3alpha,7alpha-Dihydroxy-5beta-cholestan-26-al  (cytosol)
   Genes: KMAKEL_11665
   KEGG R04805; MetaNetX MNXR109129

11. 3,4-Dihydroxyphenylethyleneglycol:NAD+ oxidoreductase, EC 1.1.1.1
   NAD + 3,4-Dihydroxyphenylethyleneglycol ⇌ H+ + NADH + 3,4-Dihydroxymandelaldehyde  (cytosol)
   Genes: KMAKEL_11665
   KEGG R04880; MetaNetX MNXR94833

12. 3-Methylbutanol:NAD(P) oxidoreductase, EC 1.1.1.1
   NAD + Isoamyl alcohol ⇌ H+ + NADH + 3-Methylbutanal  (cytosol)
   Genes: KMAKEL_11665
   MetaNetX MNXR95720

13. 1-hydroxymethylnaphthalene:NAD+ oxidoreductase, EC 1.1.1.1
   NAD + 1-Naphthalenemethanol ⇌ H+ + NADH + 1-Naphthaldehyde  (cytosol)
   Genes: KMAKEL_11665
   KEGG R06917; MetaNetX MNXR110642

14. (2-naphthyl)methanol:NAD+ oxidoreductase, EC 1.1.1.1
   NAD + (2-Naphthyl)methanol ⇌ H+ + NADH + 2-Naphthaldehyde  (cytosol)
   Genes: KMAKEL_11665
   KEGG R06927; MetaNetX MNXR110652

15. Trichloroethanol:NAD+ oxidoreductase, EC 1.1.1.1
   H+ + NADH + Chloral hydrate → H2O + NAD + Trichloroethanol  (cytosol)
   Genes: KMAKEL_11665
   KEGG R07105; MetaNetX MNXR110813

16. alcophosphamide:NAD+ oxidoreductase, EC 1.1.1.1
   H+ + NADH + Aldophosphamide ⇌ NAD + Alcophosphamide  (cytosol)
   Genes: KMAKEL_11665
   KEGG R08281; MetaNetX MNXR111836

17. 2-phenyl-1,3-propanediol monocarbamate:NAD+ oxidoreductase, EC 1.1.1.1
   NAD + 2-Phenyl-1,3-propanediol monocarbamate ⇌ H+ + NADH + 3-Carbamoyl-2-phenylpropionaldehyde  (cytosol)
   Genes: KMAKEL_11665
   KEGG R08306; MetaNetX MNXR111858

18. 4-hydroxy-5-phenyltetrahydro-1,3-oxazin-2-one:NAD+ oxidoreductase, EC 1.1.1.1
   NAD + 4-Hydroxy-5-phenyltetrahydro-1,3-oxazin-2-one ⇌ H+ + NADH + 5-Phenyl-1,3-oxazinane-2,4-dione  (cytosol)
   Genes: KMAKEL_11665
   KEGG R08310; MetaNetX MNXR111862

19. trans-3-Chloro-2-propene-1-ol:NAD+ oxidoreductase, EC 1.1.1.1
   NAD + trans-3-Chloro-2-propene-1-ol ⇌ H+ + NADH + 3-Chloroallyl aldehyde  (cytosol)
   Genes: KMAKEL_11665
   KEGG R05233; MetaNetX MNXR109409

20. cis-3-Chloro-2-propene-1-ol:NAD+ oxidoreductase, EC 1.1.1.1
   NAD + cis-3-Chloro-2-propene-1-ol ⇌ H+ + NADH + cis-3-Chloroallyl aldehyde  (cytosol)
   Genes: KMAKEL_11665
   KEGG R05234; MetaNetX MNXR109410

Genes: KMAKEL_08250, KMAKEL_11665, KMAKEL_16290, KMAKEL_02405, KMAKEL_07150, KMAKEL_13690, KMAKEL_18440